Ascorbate and aldarate metabolism in Cellulosimicrobium cellulans
Subsystem of 1710.44 (emmamglass/ProbioticsAndWomensHealth), a genome-scale metabolic model of Cellulosimicrobium cellulans. It holds 3 reactions and 3 genes.
The model file names no subsystems; reactions are grouped by the subsystem or pathway that their identifiers have in BiGG, VMH, KEGG or MetaCyc, so a group may be only a fragment of its pathway.
The model names genes by KEGG entries, such as ase:ACPL_4160. These are probably homologs, not this organism's own genes.

1. L-Galactose:Nad+ 1-Oxidoreductase (rxn07490_c), EC 1.1.1.122, 1.1.1.316
   L-Galactose + NAD <=> L-Galactono-1,4-lactone + NADH + H+  (cytosol)
   Genes: ase:ACPL_4160

2. L-ascorbate 6-phosphate lactonase (rxn07492_c), EC 3.1.1.-
   L-Ascorbate 6-phosphate + H2O <=> 3-keto-L-gulonate-6-phosphate  (cytosol)
   Genes: pbor:BSF38_01738

3. L-Gulono-1,4-lactone lactonohydrolase (rxn32924_c), EC 3.1.1.17, 3.1.1.25
   L-Gulonolactone + H2O <=> Gulonate + H+  (cytosol)
   Genes: ara:Arad_0839

Genes: ase:ACPL_4160, pbor:BSF38_01738, ara:Arad_0839